One subsystem of Capsella_rubella_SEED_model (dengxiao01/model_contorl), a genome-scale metabolic model of Capsella rubella: 4 reactions and 2 genes.
The model file names no subsystems; reactions are grouped by the subsystem or pathway that their identifiers have in BiGG, VMH, KEGG or MetaCyc, so a group may be only a fragment of its pathway.

1. Malonyl-CoA:4-Coumaroyl-CoA malonyltransferase(cyclizing), EC 2.3.1.74
   3 H+ + 3 Malonyl-CoA + 4-Coumaroyl-CoA → 4 CoA + 3 CO2 + Isosalipurpol  (cytosol_0)
   Genes: unknown gene

2. Malonyl-CoA:4-Coumaroyl-CoA malonyltransferase(cyclizing), EC 2.3.1.74
   3 H+ + 3 Malonyl-CoA + 4-Coumaroyl-CoA → 4 CoA + 3 CO2 + Isosalipurpol  (nucleus_0)
   Genes: unknown gene

3. Malonyl-CoA:4-Coumaroyl-CoA malonyltransferase(cyclizing), EC 2.3.1.74
   3 H+ + 3 Malonyl-CoA + 4-Coumaroyl-CoA → 4 CoA + 3 CO2 + Isosalipurpol  (endoplasmic_Reticulum_0)
   Genes: unknown gene

4. flavonoid,NADPH:oxygen oxidoreductase (3'-hydroxylating), EC 1.14.13.21, 1.14.13.88
   NADPH + O2 + H+ + Naringenin → H2O + NADP + Eriodictyol  (endoplasmic_Reticulum_0)
   Genes: Carubv10013469m or Carubv10000754m

Subsystem: Flavonoid biosynthesis